Peptide metabolism in Clostridium acetobutylicum DSM 1731
Subsystem of AGORA2 Clostridium acetobutylicum DSM 1731, a genome-scale metabolic model of Clostridium acetobutylicum DSM 1731, version 2.01. It holds 18 reactions and 2 genes.

1. Hydrolysis of L-alanyl-L-aspartate, EC 3.4.11.23
   L-alanyl-L-aspartate + Water <=> L-alanine + L-aspartate  (cytosol)
   Genes: map or SMB_RS10740

2. Hydrolysis of L-alanyl-L-glutamine, EC 3.4.11.23
   L-alanyl-L-glutamine + Water <=> L-alanine + L-glutamine  (cytosol)
   Genes: map or SMB_RS10740

3. Hydrolysis of L-alanyl-L-glutamate, EC 3.4.11.23
   L-alanyl-L-glutamate + Water <=> L-alanine + L-glutamate  (cytosol)
   Genes: map or SMB_RS10740

4. Hydrolysis of L-alanylglycine, EC 3.4.11.23
   L-alanylglycine + Water <=> L-alanine + Glycine  (cytosol)
   Genes: map or SMB_RS10740

5. Hydrolysis of L-alanyl-L-histidine, EC 3.4.11.23
   L-alanyl-L-histidine + Water <=> L-alanine + L-histidine  (cytosol)
   Genes: map or SMB_RS10740

6. Hydrolysis of L-alanyl-L-leucine, EC 3.4.11.23
   L-alanyl-L-leucine + Water <=> L-alanine + L-leucine  (cytosol)
   Genes: map or SMB_RS10740

7. Hydrolysis of L-alanyl-L-threonine, EC 3.4.11.23
   L-alanyl-L-threonine + Water <=> L-alanine + L-threonine  (cytosol)
   Genes: map or SMB_RS10740

8. Hydrolysis of L-methionyl-L-alanine, EC 3.4.11.23
   Water + L-methionyl-L-alanine <=> L-alanine + L-methionine  (cytosol)
   Genes: map or SMB_RS10740

9. Hydrolysis of Glycyl-L-methionine, EC 3.4.11.23
   Glycyl-L-methionine + Water <=> Glycine + L-methionine  (cytosol)
   Genes: map or SMB_RS10740

10. Hydrolysis of Glycyl-L-asparagine, EC 3.4.11.23
   Glycyl-L-asparagine + Water <=> L-asparagine + Glycine  (cytosol)
   Genes: map or SMB_RS10740

11. Hydrolysis of Glycyl-L-aspartate, EC 3.4.11.23
   Glycyl-L-aspartate + Water <=> L-aspartate + Glycine  (cytosol)
   Genes: map or SMB_RS10740

12. Hydrolysis of Glycyl-L-glutamine, EC 3.4.11.23
   Glycyl-L-glutamine + Water <=> L-glutamine + Glycine  (cytosol)
   Genes: map or SMB_RS10740

13. Hydrolysis of Glycyl-L-glutamate, EC 3.4.11.23
   Glycyl-L-glutamate + Water <=> L-glutamate + Glycine  (cytosol)
   Genes: map or SMB_RS10740

14. Hydrolysis of Glycylleucine, EC 3.4.11.2
   Glycylleucine + Water <=> Glycine + L-leucine  (cytosol)
   Genes: map or SMB_RS10740

15. Hydrolysis of Glycylphenylalanine, EC 3.4.11.2
   Glycylphenylalanine + Water <=> Glycine + L-phenylalanine  (cytosol)
   Genes: map or SMB_RS10740

16. Hydrolysis of Prolylglycine, EC 3.4.13.18
   Glycylproline + Water <=> Glycine + L-proline  (cytosol)
   Genes: map or SMB_RS10740

17. Hydrolysis of Glycyl-L-tyrosine, EC 3.4.11.23
   Glycyl-L-tyrosine + Water <=> Glycine + L-tyrosine  (cytosol)
   Genes: map or SMB_RS10740

18. Gly-Cys aminopeptidase
   Gly-Cys + Water => L-cysteine + Glycine  (cytosol)
   Genes: map or SMB_RS10740

Genes: map, SMB_RS10740